Lysine degradation in Methylomonas denitrificans
Subsystem of KBase model GCF_000785705.2, a genome-scale metabolic model of Methylomonas denitrificans. It holds 3 reactions and 2 genes.
The model file names no subsystems; reactions are grouped by the subsystem or pathway that their identifiers have in BiGG, VMH, KEGG or MetaCyc, so a group may be only a fragment of its pathway.

- 2-Oxo-6-aminocaproate -> H2O + H+ + delta1-Piperideine-2-carboxylate in the cytosol. 6-Amino-2-oxohexanoate cyclation, no gene assigned.
- L-Lysine <-> L-beta-Lysine in the cytosol. L-Lysine 2,3-aminomutase (EC 5.4.3.2), encoded by JT25_RS04315.
- NADH + H+ + Crotonyl-CoA -> NAD + Butyryl-CoA in the cytosol. Butanoyl-CoA:(acceptor) 2,3-oxidoreductase (EC 1.3.1.44, 1.3.8.1), encoded by JT25_RS21945.